One subsystem of Lactobacillus lindneri DSM 20690 = JCM 11027 (Tjmoutinho/Lactobacillus), a genome-scale metabolic model of Fructilactobacillus lindneri DSM 20690 = JCM 11027: 3 reactions and 5 genes.
The model file names no subsystems; reactions are grouped by the subsystem or pathway that their identifiers have in BiGG, VMH, KEGG or MetaCyc, so a group may be only a fragment of its pathway.

reaction | equation | compartment | EC | gene rule | PMID
(S)-3-Hydroxybutanoyl-CoA:NAD+ oxidoreductase | NAD + (S)-3-Hydroxybutyryl-CoA <-> NADH + H+ + Acetoacetyl-CoA | cytosol | 1.1.1.211, 1.1.1.35 | 1122148_._6_._peg_._649 or 1122148_._6_._peg_._649 | -
Acetyl-CoA:acetyl-CoA C-acetyltransferase | 2 Acetyl-CoA <-> CoA + Acetoacetyl-CoA | cytosol | 2.3.1.9 | 1122148_._6_._peg_._240 or 1122148_._6_._peg_._240 | -
primary_alcohol:NAD+ oxidoreductase | NAD + 1-Alcohol <-> NADH + H+ + RCHO | cytosol | 1.1.1.1, 1.1.1.71 | 1122148_._6_._peg_._1150 or 1122148_._6_._peg_._963 or 1122148_._6_._peg_._964 | -

Subsystem: Fatty Acid Degradation